# De Novo Triacylglycerol Biosynthesis TG(8:0/i-16:0/i-24:0) (SMP0037661, PW038564)

Organism: Homo sapiens
Category: Metabolite Pathway / Metabolic

## Summary
A triglyceride (TG, triacylglycerol, TAG, or triacylglyceride) is an ester derived from glycerol and three fatty acids. Triglycerides are the main constituents of body fat in humans and other animals, as well as vegetable fat. They are also present in the blood to enable the bidirectional transference of adipose fat and blood glucose from the liver, and are a major component of human skin oils. (Wikipedia) De novo biosynthesis of triglycerides is also known as the phosphatidic acid pathway, and it is mainly associated with the liver and adipose tissue. All membrane-localized enzymes are coloured dark green in the image. First, dihydroxyacetone phosphate (or glycerone phosphate) from glycolysis is used by the cytosolic enzyme glycerol-3-phosphate dehydrogenase [NAD(+)] to synthesize sn-glycerol 3-phosphate. Second, the mitochondrial outer membrane enzyme glycerol-3-phosphate acyltransferase esterifies an acyl-group to the sn-1 position of sn-glycerol 3-phosphate to form 1-acyl-sn-glycerol 3-phosphate (lysophosphatidic acid or LPA). The next three steps are localized to the endoplasmic reticulum membrane. The enzyme 1-acyl-sn-glycerol-3-phosphate acyltransferase converts LPA into phosphatidic acid (1,2-diacyl-sn-glycerol 3-phosphate) by esterifying an acyl-group to the sn-2 position of the glycerol backbone. Next, magnesium-dependent phosphatidate phosphatase catalyzes the conversion of phosphatidic acid into diacylglycerol. Last, the enzyme diacylglycerol O-acyltransferase synthesizes triacylglycerol from diacylglycerol and a fatty acyl-CoA.

## Reactions
1. NADH + Dihydroxyacetone phosphate + Hydrogen Ion => NAD + Glycerol 3-phosphate; enzyme: Glycerol-3-phosphate dehydrogenase [NAD(+)], cytoplasmic (GPD1)
2. Octanoyl-CoA + Glycerol 3-phosphate => Coenzyme A + LPA(8:0/0:0); enzyme: Glycerol-3-phosphate acyltransferase 1, mitochondrial (GPAM)
3. LPA(8:0/0:0) + Isohexadecanoyl-CoA => Coenzyme A + PA(8:0/i-16:0); enzyme: 1-acyl-sn-glycerol-3-phosphate acyltransferase alpha (AGPAT1)
4. Water + PA(8:0/i-16:0) => DG(8:0/i-16:0/0:0) + Phosphate; enzyme: Phosphatidate phosphatase LPIN1 (LPIN1)
5. DG(8:0/i-16:0/0:0) + Isotetracosanoyl-CoA => Coenzyme A + TG(8:0/i-16:0/i-24:0); enzyme: Diacylglycerol O-acyltransferase 1 (DGAT1)

## Linked pathways
Glycolysis via Dihydroxyacetone phosphate

## Proteins
Glycerol-3-phosphate acyltransferase 1, mitochondrial (GPAM, Q9HCL2); Glycerol-3-phosphate dehydrogenase [NAD(+)], cytoplasmic (GPD1, P21695); 1-acyl-sn-glycerol-3-phosphate acyltransferase alpha (AGPAT1, Q99943); Diacylglycerol O-acyltransferase 1 (DGAT1, O75907); Phosphatidate phosphatase LPIN1 (LPIN1, Q14693)

## Metabolites
Coenzyme A; DG(8:0/i-16:0/0:0); Dihydroxyacetone phosphate; Glycerol 3-phosphate; Hydrogen Ion; Isohexadecanoyl-CoA; Isotetracosanoyl-CoA; LPA(8:0/0:0); NAD; NADH; Octanoyl-CoA; PA(8:0/i-16:0); Phosphate; TG(8:0/i-16:0/i-24:0); Water

## References
PMID 18238778, PMID 21873652, PMID 16214399, PMID 8944226, PMID 24549054, PMID 7772607, PMID 14702039, PMID 17974005